Cysteine and methionine metabolism in Lacticaseibacillus casei
Subsystem of Lactobacillus casei strain P1 (Tjmoutinho/Lactobacillus), a genome-scale metabolic model of Lacticaseibacillus casei. It holds 9 reactions and 12 genes.
The model file names no subsystems; reactions are grouped by the subsystem or pathway that their identifiers have in BiGG, VMH, KEGG or MetaCyc, so a group may be only a fragment of its pathway.

1. Methylthioadenosine methylthioribohydrolase (rxn01021_c), EC 3.2.2.16, 3.2.2.9
   H2O + 5-Methylthioadenosine <-> Adenine + 5-Methylthio-D-ribose  (cytosol)
   Genes: 1582__SBML_DOTiSBML_DOT__peg_._233 and 1582__SBML_DOTiSBML_DOT__peg_._233

2. S-Adenosyl-L-homocysteine homocysteinylribohydrolase (rxn00143_c), EC 3.2.2.9
   H2O + S-Adenosyl-homocysteine <-> Adenine + S-Ribosylhomocysteine  (cytosol)
   Genes: 1582__SBML_DOTiSBML_DOT__peg_._233 and 1582__SBML_DOTiSBML_DOT__peg_._233

3. 5-Methyltetrahydropteroyltri-L-glutamate:L-homocysteine S-methyltransferase (rxn03052_c), EC 2.1.1.14
   Homocysteine + 5-Methyltetrahydropteroyltri-L-glutamate <-> L-Methionine + Tetrahydropteroyltri-L-glutamate  (cytosol)
   Genes: 1582__SBML_DOTiSBML_DOT__peg_._1121

4. ATP:L-methionine S-adenosyltransferase (rxn00126_c), EC 2.5.1.6
   H2O + ATP + L-Methionine -> Phosphate + PPi + S-Adenosyl-L-methionine + H+  (cytosol)
   Genes: 1582__SBML_DOTiSBML_DOT__peg_._396

5. 2-keto-4-methylthiobutyrate transamination (rxn05108_c), EC 2.6.1.5, 2.6.1.57
   L-Glutamate + 4-methylthio 2-oxobutyrate <-> 2-Oxoglutarate + L-Methionine  (cytosol)
   Genes: 1582__SBML_DOTiSBML_DOT__peg_._495

6. 3-Mercaptolactate:NAD+ oxidoreductase (rxn02228_c), EC 1.1.1.27
   NAD + 3-Mercaptolactate <-> NADH + H+ + Mercaptopyruvate  (cytosol)
   Genes: 1582__SBML_DOTiSBML_DOT__peg_._1131 or 1582__SBML_DOTiSBML_DOT__peg_._1400 or 1582__SBML_DOTiSBML_DOT__peg_._1989 or 1582__SBML_DOTiSBML_DOT__peg_._260

7. Succinyl-CoA:L-homoserine O-succinyltransferase (rxn01304_c), EC 2.3.1.46
   Succinyl-CoA + L-Homoserine -> CoA + O-Succinyl-L-homoserine  (cytosol)
   Genes: 1582__SBML_DOTiSBML_DOT__peg_._1100

8. O3-acetyl-L-serine:hydrogen-sulfide 2-amino-2-carboxyethyltransferase (rxn00649_c), EC 2.5.1.47, 2.5.1.65
   H2S + O-Acetyl-L-serine -> Acetate + L-Cysteine  (cytosol)
   Genes: 1582__SBML_DOTiSBML_DOT__peg_._1101

9. L-Cysteine hydrogen-sulfide-lyase (deaminating; pyruvate-forming) (rxn00566_c), EC 4.1.99.1, 4.4.1.1, 4.4.1.28
   H2O + L-Cysteine -> NH3 + Pyruvate + H+ + H2S  (cytosol)
   Genes: 1582__SBML_DOTiSBML_DOT__peg_._1104 or 1582__SBML_DOTiSBML_DOT__peg_._380